One subsystem of Lactobacillus salivarius strain 01M14315 (Tjmoutinho/Lactobacillus), a genome-scale metabolic model of Ligilactobacillus salivarius: 3 reactions and 1 gene.
The model file names no subsystems; reactions are grouped by the subsystem or pathway that their identifiers have in BiGG, VMH, KEGG or MetaCyc, so a group may be only a fragment of its pathway.

- NAD + 3-Hydroxy-OPC8-CoA <-> NADH + H+ + 3-Oxo-OPC8-CoA in the cytosol. rxn07680 (EC 1.1.1.211, 1.1.1.35), encoded by 1624__SBML_DOTHSBML_DOT__peg_._1828.
- NAD + 3-Hydroxy-OPC4-CoA <-> NADH + H+ + 3-Oxo-OPC4-CoA in the cytosol. rxn07688 (EC 1.1.1.211, 1.1.1.35), encoded by 1624__SBML_DOTHSBML_DOT__peg_._1828.
- NAD + 3-Hydroxy-OPC6-CoA <-> NADH + H+ + 3-Oxo-OPC6-CoA in the cytosol. rxn07684 (EC 1.1.1.211, 1.1.1.35), encoded by 1624__SBML_DOTHSBML_DOT__peg_._1828.

Subsystem: alpha-Linolenic acid metabolism